De Novo Triacylglycerol Biosynthesis TG(18:3(6Z,9Z,12Z)/22:1(13Z)/22:1(13Z)) (SMP0091058, PW092078)

Organism: Rattus norvegicus
Category: Metabolic

Description
A triglyceride (TG, triacylglycerol, TAG, or triacylglyceride) is an ester derived from glycerol and three fatty acids. Triglycerides are the main constituents of body fat in humans and other animals, as well as vegetable fat. They are also present in the blood to enable the bidirectional transference of adipose fat and blood glucose from the liver, and are a major component of human skin oils (Wikipedia). De novo biosynthesis of triglycerides is also known as the phosphatidic acid pathway, and it is mainly associated with the liver and adipose tissue. All membrane-localized enzymes are coloured dark green in the image. First, dihydroxyacetone phosphate (or glycerone phosphate) from glycolysis is used by the cytosolic enzyme glycerol-3-phosphate dehydrogenase [NAD(+)] to synthesize sn-glycerol 3-phosphate. Second, the mitochondrial outer membrane enzyme glycerol-3-phosphate acyltransferase esterifies an acyl-group to the sn-1 position of sn-glycerol 3-phosphate to form 1-acyl-sn-glycerol 3-phosphate (lysophosphatidic acid or LPA). The next three steps are localized to the endoplasmic reticulum membrane. The enzyme 1-acyl-sn-glycerol-3-phosphate acyltransferase converts LPA into phosphatidic acid (1,2-diacyl-sn-glycerol 3-phosphate) by esterifying an acyl-group to the sn-2 position of the glycerol backbone. Next, magnesium-dependent phosphatidate phosphatase catalyzes the conversion of phosphatidic acid into diacylglycerol. Last, the enzyme diacylglycerol O-acyltransferase synthesizes triacylglycerol from diacylglycerol and a fatty acyl-CoA.

Reactions
1. NADH + Dihydroxyacetone phosphate + Hydrogen Ion => NAD + Glycerol 3-phosphate; enzyme: Glycerol-3-phosphate dehydrogenase [NAD(+)], cytoplasmic (Gpd1l)
2. gamma-Linolenoyl-CoA + Glycerol 3-phosphate => Coenzyme A + LPA(18:3(6Z,9Z,12Z)/0:0); enzyme: Glycerol-3-phosphate acyltransferase 2, mitochondrial (Gpat2)
3. Transport: LPA(18:3(6Z,9Z,12Z)/0:0) [Mitochondrial Outer Membrane] => LPA(18:3(6Z,9Z,12Z)/0:0) [Endoplasmic Reticulum Membrane]
4. LPA(18:3(6Z,9Z,12Z)/0:0) + Erucoyl-CoA => Coenzyme A + PA(18:3(6Z,9Z,12Z)/22:1(13Z)); enzyme: 1-acylglycerol-3-phosphate O-acyltransferase 1
5. Water + PA(18:3(6Z,9Z,12Z)/22:1(13Z)) => DG(18:3(6Z,9Z,12Z)/22:1(13Z)/0:0) + Phosphate; enzyme: Lipin 2
6. DG(18:3(6Z,9Z,12Z)/22:1(13Z)/0:0) + Erucoyl-CoA => Coenzyme A + TG(18:3(6Z,9Z,12Z)/22:1(13Z)/22:1(13Z)); enzyme: Diacylglycerol O-acyltransferase (Dgat1)

Linked pathways
Glycolysis via Dihydroxyacetone phosphate

Proteins
Glycerol-3-phosphate dehydrogenase [NAD(+)] (Gpd1l, D3ZAP9); Glycerol-3-phosphate acyltransferase 2, mitochondrial (Gpat2, D3ZI76); 1-acylglycerol-3-phosphate O-acyltransferase 1; Lipin 2; Diacylglycerol O-acyltransferase 1 (Dgat1, Q9ERM3)

Metabolites
Coenzyme A; DG(18:3(6Z,9Z,12Z)/22:1(13Z)/0:0); Dihydroxyacetone phosphate; Erucoyl-CoA; Glycerol 3-phosphate; Hydrogen Ion; LPA(18:3(6Z,9Z,12Z)/0:0); NAD; NADH; PA(18:3(6Z,9Z,12Z)/22:1(13Z)); Phosphate; TG(18:3(6Z,9Z,12Z)/22:1(13Z)/22:1(13Z)); Water; gamma-Linolenoyl-CoA